# Cardiolipin Biosynthesis CL(18:1(11Z)/18:1(9Z)/18:2(9Z,12Z)/20:4(5Z,8Z,11Z,14Z)) (SMP0078826, PW079842)

Organism: Bos taurus
Category: Metabolite Pathway / Metabolic
Propagated by homology from SMP0028628

## Summary
Cardiolipin (CL) is an important component of the inner mitochondrial membrane where it constitutes about 20% of the total lipid composition. It is essential for the optimal function of numerous enzymes that are involved in mitochondrial energy metabolism. (Wikipedia) Cardiolipin biosynthesis occurs mainly in the mitochondria, but there also exists an alternative synthesis route for CDP-diacylglycerol that takes place in the endoplasmic reticulum. This second route may supplement this pathway. All membrane-localized enzymes are coloured dark green in the image. First, dihydroxyacetone phosphate (or glycerone phosphate) from glycolysis is used by the cytosolic enzyme glycerol-3-phosphate dehydrogenase [NAD(+)] to synthesize sn-glycerol 3-phosphate. Second, the mitochondrial outer membrane enzyme glycerol-3-phosphate acyltransferase esterifies an acyl-group to the sn-1 position of sn-glycerol 3-phosphate to form 1-acyl-sn-glycerol 3-phosphate (lysophosphatidic acid or LPA). Third, the enzyme 1-acyl-sn-glycerol-3-phosphate acyltransferase converts LPA into phosphatidic acid (PA or 1,2-diacyl-sn-glycerol 3-phosphate) by esterifying an acyl-group to the sn-2 position of the glycerol backbone. PA is then transferred to the inner mitochondrial membrane to continue cardiolipin synthesis. Fourth, magnesium-dependent phosphatidate cytidylyltransferase catalyzes the conversion of PA into CDP-diacylglycerol. Fifth, CDP-diacylglycerol--glycerol-3-phosphate 3-phosphatidyltransferase synthesizes phosphatidylglycerophosphate (PGP). Sixth, phosphatidylglycerophosphatase and protein-tyrosine phosphatase dephosphorylates PGP to form phosphatidylglycerol (PG). Last, cardiolipin synthase catalyzes the synthesis of cardiolipin by transferring a phosphatidyl group from a second CDP-diacylglycerol to PG. It requires a divalent metal cation cofactor.

## Proteins
Glycerol-3-phosphate dehydrogenase [NAD(+)], cytoplasmic (GPD1, Q5EA88); Phosphatidate cytidylyltransferase 2 (CDS2, A0JNC1); Dihydroxyacetone phosphate acyltransferase (GNPAT, A4IF87); CDP-diacylglycerol--glycerol-3-phosphate 3-phosphatidyltransferase, mitochondrial (PGS1, Q2KJ28); CRLS1 protein (CRLS1, A5PJS7); Protein tyrosine phosphatase, mitochondrial 1 (PTPMT1, Q2NKZ7); 1-acyl-sn-glycerol-3-phosphate acyltransferase delta (AGPAT4, Q5E9R2)

## Metabolites
CDP-DG(18:1(11Z)/18:1(9Z)); CDP-DG(18:2(9Z,12Z)/20:4(5Z,8Z,11Z,14Z)); CL(18:1(11Z)/18:1(9Z)/18:2(9Z,12Z)/20:4(5Z,8Z,11Z,14Z)); Coenzyme A; Cytidine monophosphate; Cytidine triphosphate; Dihydroxyacetone phosphate; Glycerol 3-phosphate; Hydrogen Ion; LPA(18:1(11Z)/0:0); NAD; NADH; Oleoyl-CoA; PA(18:1(11Z)/18:1(9Z)); PG(18:1(11Z)/18:1(9Z)); PGP(18:1(11Z)/18:1(9Z)); Phosphate; Pyrophosphate; Water; cis-Vaccenoyl-CoA

## Reactions
1. NADH + Dihydroxyacetone phosphate + Hydrogen Ion => NAD + Glycerol 3-phosphate; catalysed by Glycerol-3-phosphate dehydrogenase [NAD(+)], cytoplasmic (GPD1)
2. Glycerol 3-phosphate + cis-Vaccenoyl-CoA => Coenzyme A + LPA(18:1(11Z)/0:0); catalysed by Dihydroxyacetone phosphate acyltransferase (GNPAT)
3. Oleoyl-CoA + LPA(18:1(11Z)/0:0) => Coenzyme A + PA(18:1(11Z)/18:1(9Z)); catalysed by 1-acyl-sn-glycerol-3-phosphate acyltransferase delta (AGPAT4)
4. Transport: PA(18:1(11Z)/18:1(9Z)) [Mitochondrial Outer Membrane] => PA(18:1(11Z)/18:1(9Z)) [Mitochondrial Inner Membrane]
5. Cytidine triphosphate + PA(18:1(11Z)/18:1(9Z)) => CDP-DG(18:1(11Z)/18:1(9Z)) + Pyrophosphate; catalysed by Phosphatidate cytidylyltransferase 2 (CDS2); EC 2.7.7.41
6. CDP-DG(18:1(11Z)/18:1(9Z)) + Glycerol 3-phosphate => Cytidine monophosphate + PGP(18:1(11Z)/18:1(9Z)); catalysed by CDP-diacylglycerol--glycerol-3-phosphate 3-phosphatidyltransferase, mitochondrial (PGS1); EC 2.7.8.5
7. PGP(18:1(11Z)/18:1(9Z)) + Water => PG(18:1(11Z)/18:1(9Z)) + Phosphate; catalysed by Protein tyrosine phosphatase, mitochondrial 1 (PTPMT1)
8. CDP-DG(18:2(9Z,12Z)/20:4(5Z,8Z,11Z,14Z)) + PG(18:1(11Z)/18:1(9Z)) => Cytidine monophosphate + CL(18:1(11Z)/18:1(9Z)/18:2(9Z,12Z)/20:4(5Z,8Z,11Z,14Z)); catalysed by CRLS1 protein (CRLS1)

## Linked pathways
Glycolysis via Dihydroxyacetone phosphate

## References
PMID 22409430, PMID 16305752, PMID 19393038